A KEGG organism pathway
Organism: Halanaeroarchaeum sulfurireducens M27-SA2 (Prokaryotes > Archaea > Methanobacteriota > Halanaeroarchaeum)
The steps and any description are KEGG's general ones. This genome's genes are matched to them by orthology.

## Reaction sequence 1
1) 3-Methyl-2-oxobutanoic acid => 2-Dehydropantoate. 5,10-Methylenetetrahydrofolate + 3-Methyl-2-oxobutanoic acid + H2O <=> Tetrahydrofolate + 2-Dehydropantoate (R01226, EC 2.1.2.11). Catalysed by 3-methyl-2-oxobutanoate hydroxymethyltransferase: panB (HLASA_1415).
2) 2-Dehydropantoate <=> (R)-Pantoate. (R)-Pantoate + NADP+ <=> 2-Dehydropantoate + NADPH + H+ (R02472, EC 1.1.1.169). Catalysed by 2-dehydropantoate 2-reductase: apbA (HLASA_1178), HLASA_1277.
3) (R)-Pantoate => (R)-4-Phosphopantoate. ATP + (R)-Pantoate <=> ADP + (R)-4-Phosphopantoate (R09378, EC 2.7.1.169). Catalysed by pantoate kinase: HLASA_0577.
4) (R)-4-Phosphopantoate => D-4'-Phosphopantothenate. ATP + (R)-4-Phosphopantoate + beta-Alanine <=> AMP + Diphosphate + D-4'-Phosphopantothenate (R09379, EC 6.3.2.36). Catalysed by 4-phosphopantoate---beta-alanine ligase: HLASA_0575.
5) D-4'-Phosphopantothenate => (R)-4'-Phosphopantothenoyl-L-cysteine. CTP + D-4'-Phosphopantothenate + L-Cysteine <=> CMP + Diphosphate + (R)-4'-Phosphopantothenoyl-L-cysteine (R04231, EC 6.3.2.5). Catalysed by phosphopantothenoylcysteine decarboxylase / phosphopantothenate---cysteine ligase: dfp (HLASA_0818).
6) (R)-4'-Phosphopantothenoyl-L-cysteine => Pantetheine 4'-phosphate. (R)-4'-Phosphopantothenoyl-L-cysteine <=> Pantetheine 4'-phosphate + CO2 (R03269, EC 4.1.1.36). Catalysed by phosphopantothenoylcysteine decarboxylase / phosphopantothenate---cysteine ligase: dfp.
7) Pantetheine 4'-phosphate <=> Dephospho-CoA. ATP + Pantetheine 4'-phosphate <=> Diphosphate + Dephospho-CoA (R03035, EC 2.7.7.3). Catalysed by pantetheine-phosphate adenylyltransferase: coaD (HLASA_1605).
8) Dephospho-CoA => CoA. GTP + Dephospho-CoA <=> GDP + CoA (R12608, EC 2.7.1.237). Catalysed by GTP-dependent dephospho-CoA kinase: HLASA_1969.

## Reaction sequence 2 (genes listed for only part of it)
1) L-Valine <=> 3-Methyl-2-oxobutanoic acid. L-Valine + 2-Oxoglutarate <=> 3-Methyl-2-oxobutanoic acid + L-Glutamate (R01214, EC 2.6.1.42). Catalysed by branched-chain amino acid aminotransferase: ilvE (HLASA_0222), pabC (HLASA_1863).
2) 3-Methyl-2-oxobutanoic acid => 2-Dehydropantoate. Reaction R01226 (panB), as in step 1 of reaction sequence 1.
3) 2-Dehydropantoate <=> (R)-Pantoate. Reaction R02472 (apbA, HLASA_1277), as in step 2 of reaction sequence 1.
4) New starting compound: L-Aspartate => beta-Alanine. L-Aspartate <=> beta-Alanine + CO2 (R00489, EC 4.1.1.11). Catalysed by tyrosine decarboxylase / aspartate 1-decarboxylase: gadD (HLASA_0638).
5) (R)-Pantoate + beta-Alanine => Pantothenate. Reaction R02473. No gene is listed for this step.

## Further reactions
Pyruvate => (S)-2-Acetolactate. (S)-2-Acetolactate + CO2 <=> 2 Pyruvate (R00226, EC 2.2.1.6). Catalysed by acetolactate synthase I/II/III large subunit: ilvH1 (HLASA_1845); acetolactate synthase I/III small subunit: ilvH2 (HLASA_1846).
(S)-2-Acetolactate => (R)-2,3-Dihydroxy-3-methylbutanoate. (R)-2,3-Dihydroxy-3-methylbutanoate + NADP+ <=> (S)-2-Acetolactate + NADPH + H+ (R04439, EC 1.1.1.86). Catalysed by ketol-acid reductoisomerase: ilvC (HLASA_1847).
(R)-2,3-Dihydroxy-3-methylbutanoate => 3-Methyl-2-oxobutanoic acid. (R)-2,3-Dihydroxy-3-methylbutanoate <=> 3-Methyl-2-oxobutanoic acid + H2O (R04441, EC 4.2.1.9). Catalysed by dihydroxy-acid dehydratase: ilvD (HLASA_0990).

Name of this pathway: Pantothenate and CoA biosynthesis - Halanaeroarchaeum sulfurireducens M27-SA2
KEGG pathway hsf00770
Class: Metabolism > Metabolism of cofactors and vitamins

## Modules complete in this genome
Valine/isoleucine biosynthesis, pyruvate => valine / 2-oxobutanoate => isoleucine (M00019)
Coenzyme A biosynthesis, archaea, 2-oxoisovalerate => 4-phosphopantoate => CoA (M00914)
